Cardiolipin Biosynthesis CL(16:1(9Z)/22:5(7Z,10Z,13Z,16Z,19Z)/18:2(9Z,12Z)/16:1(9Z)) (SMP0093334, PW094355)

Organism: Rattus norvegicus
Category: Metabolic

Steps
1. NADH + Dihydroxyacetone phosphate + Hydrogen Ion => NAD + Glycerol 3-phosphate; catalysed by Glycerol-3-phosphate dehydrogenase [NAD(+)], cytoplasmic (Gpd1l)
2. Palmitoleyl-CoA + Glycerol 3-phosphate => Coenzyme A + LPA(16:1(9Z)/0:0); catalysed by Glycerol-3-phosphate acyltransferase 2, mitochondrial (Gpat2)
3. Clupanodonoyl-CoA + LPA(16:1(9Z)/0:0) => Coenzyme A + PA(16:1(9Z)/22:5(7Z,10Z,13Z,16Z,19Z)); catalysed by 1-acylglycerol-3-phosphate O-acyltransferase 1
4. Transport: PA(16:1(9Z)/22:5(7Z,10Z,13Z,16Z,19Z)) [Mitochondrial Outer Membrane] => PA(16:1(9Z)/22:5(7Z,10Z,13Z,16Z,19Z)) [Mitochondrial Inner Membrane]
5. PA(16:1(9Z)/22:5(7Z,10Z,13Z,16Z,19Z)) + Cytidine triphosphate => Pyrophosphate + CDP-DG(16:1(9Z)/22:5(7Z,10Z,13Z,16Z,19Z)); catalysed by Phosphatidate cytidylyltransferase (Cds2); EC 2.7.7.41
6. Glycerol 3-phosphate + CDP-DG(16:1(9Z)/22:5(7Z,10Z,13Z,16Z,19Z)) => Cytidine monophosphate + PGP(16:1(9Z)/22:5(7Z,10Z,13Z,16Z,19Z)); catalysed by CDP-diacylglycerol--glycerol-3-phosphate 3-phosphatidyltransferase (Pgs1); EC 2.7.8.5
7. PGP(16:1(9Z)/22:5(7Z,10Z,13Z,16Z,19Z)) + Water => PG(16:1(9Z)/22:5(7Z,10Z,13Z,16Z,19Z)) + Phosphate; catalysed by Phosphatidylglycerophosphatase and protein-tyrosine phosphatase 1 (Ptpmt1)
8. CDP-DG(18:2(9Z,12Z)/16:1(9Z)) + PG(16:1(9Z)/22:5(7Z,10Z,13Z,16Z,19Z)) => Cytidine monophosphate + CL(16:1(9Z)/22:5(7Z,10Z,13Z,16Z,19Z)/18:2(9Z,12Z)/16:1(9Z)); catalysed by Cardiolipin synthase (CMP-forming) (Crls1)

Linked pathways
Glycolysis via Dihydroxyacetone phosphate

Proteins
Phosphatidate cytidylyltransferase (Cds2, G3V8W2); Phosphatidylglycerophosphatase and protein-tyrosine phosphatase 1 (Ptpmt1, G3V7B6); CDP-diacylglycerol--glycerol-3-phosphate 3-phosphatidyltransferase (Pgs1, D4A5W8); Cardiolipin synthase (CMP-forming) (Crls1, Q5U2V5); Glycerol-3-phosphate dehydrogenase [NAD(+)] (Gpd1l, D3ZAP9); Glycerol-3-phosphate acyltransferase 2, mitochondrial (Gpat2, D3ZI76); 1-acylglycerol-3-phosphate O-acyltransferase 1

Metabolites
CDP-DG(16:1(9Z)/22:5(7Z,10Z,13Z,16Z,19Z)); CDP-DG(18:2(9Z,12Z)/16:1(9Z)); CL(16:1(9Z)/22:5(7Z,10Z,13Z,16Z,19Z)/18:2(9Z,12Z)/16:1(9Z)); Clupanodonoyl-CoA; Coenzyme A; Cytidine monophosphate; Cytidine triphosphate; Dihydroxyacetone phosphate; Glycerol 3-phosphate; Hydrogen Ion; LPA(16:1(9Z)/0:0); NAD; NADH; PA(16:1(9Z)/22:5(7Z,10Z,13Z,16Z,19Z)); PG(16:1(9Z)/22:5(7Z,10Z,13Z,16Z,19Z)); PGP(16:1(9Z)/22:5(7Z,10Z,13Z,16Z,19Z)); Palmitoleyl-CoA; Phosphate; Pyrophosphate; Water

Description
Cardiolipin (CL) is an important component of the inner mitochondrial membrane where it constitutes about 20% of the total lipid composition. It is essential for the optimal function of numerous enzymes that are involved in mitochondrial energy metabolism (Wikipedia). Cardiolipin biosynthesis occurs mainly in the mitochondria, but there also exists an alternative synthesis route for CDP-diacylglycerol that takes place in the endoplasmic reticulum. This second route may supplement this pathway. All membrane-localized enzymes are coloured dark green in the image. First, dihydroxyacetone phosphate (or glycerone phosphate) from glycolysis is used by the cytosolic enzyme glycerol-3-phosphate dehydrogenase [NAD(+)] to synthesize sn-glycerol 3-phosphate. Second, the mitochondrial outer membrane enzyme glycerol-3-phosphate acyltransferase esterifies an acyl-group to the sn-1 position of sn-glycerol 3-phosphate to form 1-acyl-sn-glycerol 3-phosphate (lysophosphatidic acid or LPA). Third, the enzyme 1-acyl-sn-glycerol-3-phosphate acyltransferase converts LPA into phosphatidic acid (PA or 1,2-diacyl-sn-glycerol 3-phosphate) by esterifying an acyl-group to the sn-2 position of the glycerol backbone. PA is then transferred to the inner mitochondrial membrane to continue cardiolipin synthesis. Fourth, magnesium-dependent phosphatidate cytidylyltransferase catalyzes the conversion of PA into CDP-diacylglycerol. Fifth, CDP-diacylglycerol--glycerol-3-phosphate 3-phosphatidyltransferase synthesizes phosphatidylglycerophosphate (PGP). Sixth, phosphatidylglycerophosphatase and protein-tyrosine phosphatase dephosphorylates PGP to form phosphatidylglycerol (PG). Last, cardiolipin synthase catalyzes the synthesis of cardiolipin by transferring a phosphatidyl group from a second CDP-diacylglycerol to PG. It requires a divalent metal cation cofactor.